SRR9220757.asm1 (Gibbons-Lab/2021_microbiome_course_data): Glutamate metabolism
Organism: an organism or community that the file does not name
8 reactions and 13 genes.
The model file names no subsystems; reactions are grouped by the subsystem or pathway that their identifiers have in BiGG, VMH, KEGG or MetaCyc, so a group may be only a fragment of its pathway.

reaction | equation | compartment | EC | gene rule | PMID
GLUNpp: Glutaminase | L-Glutamine + H2O → L-Glutamate + Ammonium | periplasm | 1.4.1.13, 1.4.7.1, 3.5.1.2, 3.5.1.38, 4.3.3.6, 6.3.4.2, 6.3.5.2, 6.3.5.4, 6.3.5.5 | k141_45_5 | -
UDPACGLP: UDP N acetylglucosamine diphosphorylase | N-Acetyl-D-glucosamine 1-phosphate + H+ + UTP ⇌ Diphosphate + UDP-N-acetyl-D-galactosamine | cytosol | 2.7.7.23 | k141_10_97 | -
GLNS: Glutamine synthetase | ATP + L-Glutamate + Ammonium → ADP + L-Glutamine + H+ + Phosphate | cytosol | 6.3.1.2 | k141_25_164 | -
GLUN: Glutaminase | L-Glutamine + H2O → L-Glutamate + Ammonium | cytosol | 1.4.1.13, 1.4.7.1, 3.5.1.2, 3.5.1.38, 4.3.3.6, 6.3.4.2, 6.3.5.2, 6.3.5.4, 6.3.5.5 | k141_18_87 or k141_18_88 or k141_28_146 or k141_36_5 or k141_45_5 or k141_55_95 or k141_58_59 | -
GLUDxi: Glutamate dehydrogenase  NAD | L-Glutamate + H2O + Nicotinamide adenine dinucleotide ⇌ 2-Oxoglutarate + H+ + Nicotinamide adenine dinucleotide - reduced + Ammonium | cytosol | 1.4.1.2, 1.4.1.3, 1.4.1.4 | k141_55_167 | -
GLUDy: Glutamate dehydrogenase (NADP) | L-Glutamate + H2O + Nicotinamide adenine dinucleotide phosphate ⇌ 2-Oxoglutarate + H+ + Nicotinamide adenine dinucleotide phosphate - reduced + Ammonium | cytosol | 1.4.1.13, 1.4.1.3, 1.4.1.4 | k141_55_167 | -
GLUSx: Glutamate synthase  NADH2 | 2-Oxoglutarate + L-Glutamine + H+ + Nicotinamide adenine dinucleotide - reduced → 2 L-Glutamate + Nicotinamide adenine dinucleotide | cytosol | 1.4.1.14 | k141_18_49 or k141_36_5 or k141_63_20 | -
GLUSy: Glutamate synthase (NADPH) | 2-Oxoglutarate + L-Glutamine + H+ + Nicotinamide adenine dinucleotide phosphate - reduced → 2 L-Glutamate + Nicotinamide adenine dinucleotide phosphate | cytosol | 1.4.1.13 | k141_18_198 or k141_36_5 or k141_63_20 | -

Genes: k141_25_164, k141_55_167, k141_18_87, k141_18_88, k141_28_146, k141_36_5, k141_45_5, k141_55_95, k141_58_59, k141_18_49, k141_63_20, k141_18_198, k141_10_97